AGORA 1.03 Bacillus mojavensis RO-H-1 = KCTC3706: Pyrimidine catabolism
Organism: Bacillus mojavensis RO-H-1 = KCTC3706
14 reactions and 8 genes.

1. DCMP Deaminase, EC 3.5.4.12
   dCMP + Water + proton <-> dUMP + Ammonium  (cytosol)
   Genes: g.206745.CDS.3675

2. 5-Nucleotidase (dUMP), EC 3.1.3.5, 3.1.3.89
   dUMP + Water -> Deoxyuridine + hydrogenphosphate  (cytosol)
   Genes: g.206745.CDS.833 or g.206745.CDS.2255

3. dCTP aminohydrolase (dUMP-forming)
   dCTP + 2 Water -> dUMP + Ammonium + Diphosphate  (cytosol)
   Genes: g.206745.CDS.3210

4. DUTP Diphosphatase, EC 3.6.1.-, 3.6.1.23, 3.6.1.9
   dUTP + Water -> dUMP + proton + Diphosphate  (cytosol)
   Genes: g.206745.CDS.426

5. 5-Nucleotidase (UMP), EC 3.1.3.5
   Water + UMP -> hydrogenphosphate + Uridine  (cytosol)
   Genes: g.206745.CDS.2255 or g.206745.CDS.833

6. Pyrimidine-Nucleoside Phosphorylase (Uracil), EC 2.4.2.2, 2.4.2.3
   hydrogenphosphate + Uridine <-> alpha-D-Ribose 1-phosphate + uracil  (cytosol)
   Genes: g.206745.CDS.2512

7. pyrimidine nucleoside phosphorylase cytosine
   cytosine + alpha-D-Ribose 1-phosphate <-> Cytidine + hydrogenphosphate  (cytosol)
   Genes: g.206745.CDS.2512

8. Cytidine Deaminase, EC 3.5.4.5
   Cytidine + Water + proton -> Ammonium + Uridine  (cytosol)
   Genes: g.206745.CDS.3210 or g.206745.CDS.3440

9. 5-Nucleotidase (dCMP), EC 3.1.3.5, 3.1.3.89
   dCMP + Water -> Deoxycytidine + hydrogenphosphate  (cytosol)
   Genes: g.206745.CDS.2255 or g.206745.CDS.833

10. Deoxycytidine Deaminase, EC 3.5.4.5
   Deoxycytidine + Water + proton -> Deoxyuridine + Ammonium  (cytosol)
   Genes: g.206745.CDS.3210 or g.206745.CDS.3440

11. 5-Nucleotidase (CMP), EC 3.1.3.5, 3.1.3.91
   CMP + Water -> Cytidine + hydrogenphosphate  (cytosol)
   Genes: g.206745.CDS.2255 or g.206745.CDS.833

12. 5-Nucleotidase (dTMP), EC 3.1.3.35, 3.1.3.5, 3.1.3.89
   dTMP + Water -> hydrogenphosphate + Thymidine  (cytosol)
   Genes: g.206745.CDS.833 or g.206745.CDS.2255

13. 5, 6-Dihydrouracil:NAD+ Oxidoreductase
   5,6-dihydrouracil + Nicotinamide adenine dinucleotide -> proton + Nicotinamide adenine dinucleotide - reduced + uracil  (cytosol)
   Genes: g.206745.CDS.2506

14. 5, 6-Dihydrothymine:NAD+ Oxidoreductase, EC 1.3.1.1
   proton + Nicotinamide adenine dinucleotide - reduced + Thymine -> 5,6-dihydrothymine + Nicotinamide adenine dinucleotide  (cytosol)
   Genes: g.206745.CDS.2506

Genes: g.206745.CDS.3210, g.206745.CDS.3440, g.206745.CDS.3675, g.206745.CDS.426, g.206745.CDS.833, g.206745.CDS.2255, g.206745.CDS.2512, g.206745.CDS.2506